AGORA2 Yersinia enterocolitica subsp palearctica Y11: Inositol phosphate metabolism
Organism: Yersinia enterocolitica subsp palearctica Y11
16 reactions and 15 genes.

1. 1-Phosphatidyl-1D-Myo-Inositol-3, 4-Bisphosphate 4-Phosphohydrolase (HMR_6549), EC 3.1.3.66
   Water + 1-phosphatidyl-1D-myo-inositol 3,4-bisphosphate(5-) => 1-phosphatidyl-1D-myo-inositol 3-phosphate(3-) + hydrogenphosphate  (cytosol)
   Genes: cysQ

2. Phosphatidylinositol-3, 4, 5-Trisphosphate 3-Phosphatase (HMR_6550), EC 3.1.3.67
   Water + 1-phosphatidyl-1D-myo-inositol 3,4-bisphosphate(5-) => 1-phosphatidyl-1D-myo-inositol 4-phosphate(3-) + hydrogenphosphate  (cytosol)
   Genes: hxpB

3. ATP:1-phosphatidyl-1D-myo-inositol-4-phosphate 5-phosphotransferase (PMIPPT)
   ATP + 1-phosphatidyl-1D-myo-inositol 4-phosphate(3-) <=> ADP + proton + phosphatidylinositol 4,5-bisphosphate  (cytosol)
   Genes: aroK

4. Inositol-1, 3-Bisphosphate 3-Phosphatase (MI13PP), EC 3.1.3.64
   Water + 1D-myo-Inositol 1,3-bisphosphate => 1D-myo-inositol 1-phosphate(2-) + hydrogenphosphate  (cytosol)
   Genes: hxpB

5. Myo-Inositol 1-Phosphatase (MI1PP), EC 3.1.3.25
   Water + 1D-myo-inositol 1-phosphate(2-) => myo-inositol + hydrogenphosphate  (cytosol)
   Genes: Y11_RS04345 or suhB or Y11_RS04345

6. inositol 2 dehydrogenase (INS2D), EC 1.1.1.18
   myo-inositol + Nicotinamide adenine dinucleotide => 2-Inosose + proton + Nicotinamide adenine dinucleotide - reduced  (cytosol)
   Genes: Y11_RS08335 or Y11_RS14975

7. 2-Inosose dehydratase (2INSD), EC 4.2.1.44
   2-Inosose => D-2,3-Diketo 4-deoxy-epi-inositol + Water  (cytosol)
   Genes: iolE

8. D-2,3-Diketo 4-deoxy-epi-inositol dehydratase (DKDID), EC 3.7.1
   D-2,3-Diketo 4-deoxy-epi-inositol + Water => 2-deoxy-5-keto-D-gluconic acid + proton  (cytosol)
   Genes: iolD

9. 5-deoxy-glucuronate isomerase (EC 5.3.1.-) (5DGCLURI), EC 5.3.1.30
   5-Deoxy glucuronic acid <=> 2-deoxy-5-keto-D-gluconic acid  (cytosol)
   Genes: iolB or iolB

10. 2-Deoxy-5-Keto-D-gluconate kinase (D5KGK), EC 2.7.1.92
   ATP + 2-deoxy-5-keto-D-gluconic acid => ADP + 6-phosphonato-5-dehydro-2-deoxy-D-gluconate(3-) + proton  (cytosol)
   Genes: (iolB or iolB) and Y11_RS14965

11. D-2,3-Dikety 4-deoxy-epi-inisitol dehydratase (DKDID2), EC 3.7.1.22
   D-2,3-Diketo 4-deoxy-epi-inositol + Water => 5-Deoxy glucuronic acid + proton  (cytosol)
   Genes: iolD or cbiG

12. Inositol-1, 4, 5-Trisphosphate 3-Kinase (MI145PK)
   ATP + 1D-myo-inositol 1,4,5-trisphosphate(6-) => ADP + proton + 1D-myo-inositol 1,3,4,5-tetrakisphosphate(8-)  (cytosol)
   Genes: lpxK or lpxK

13. Inositol-3, 4-Bisphosphate 4-Phosphatase (MI34PP), EC 3.1.3.66
   Water + 1D-myo-Inositol 3,4-bisphosphate => 1D-myo-inositol 3-phosphate(2-) + hydrogenphosphate  (cytosol)
   Genes: cysQ

14. Myo-Inositol 3-Phosphatase (MI3PP), EC 3.1.3.25
   Water + 1D-myo-inositol 3-phosphate(2-) => myo-inositol + hydrogenphosphate  (cytosol)
   Genes: Y11_RS04345 or suhB or Y11_RS04345

15. Myo-Inositol 4-Phosphatase (MI4PP), EC 3.1.3.25
   Water + 1D-myo-inositol 4-phosphate(2-) => myo-inositol + hydrogenphosphate  (cytosol)
   Genes: Y11_RS04345 or suhB or Y11_RS04345

16. myo-Inositol-hexakisphosphate 6-phosphohydrolase (MINOHPPH)
   Water + myo-inositol hexakisphosphate(12-) <=> myo-inositol 1,3,4,5,6-pentakisphosphate(10-) + hydrogenphosphate  (cytosol)
   Genes: Y11_RS01605 or serB or serB

Genes: iolE, iolB, Y11_RS14965, iolD, cbiG, cysQ, hxpB, Y11_RS08335, Y11_RS14975, lpxK, Y11_RS04345, suhB, Y11_RS01605, serB, aroK